One subsystem of Path2Models BMID000000140510, a genome-scale metabolic model of Sulfobacillus acidophilus (strain TPY): 1 reaction and 1 gene.
The model assigns no subsystems; reactions are grouped by the KEGG pathway of their KEGG reaction, so a group may be only a fragment of its pathway. Arrows are two-way because the pipeline did not curate directions.

reaction | equation | compartment | EC | gene rule | PMID
delta2-isopentenyl-diphosphate:tRNA isopentenyltransferase | Dimethylallyl diphosphate + polynucleotide <-> diphosphate(3-) + tRNA containing 6-isopentenyladenosine | intracellular | 2.5.1.75, 2.5.1.8 | TPY_1641 | -

Subsystem: Zeatin biosynthesis